One subsystem of Nogales2008 - Genome-scale metabolic network of Pseudomonas putida (iJN746) (ankueken/concordant_complexes), a genome-scale metabolic model of Pseudomonas putida KT2440: 7 reactions and 11 genes.
The model file names no subsystems; reactions are grouped by the subsystem or pathway that their identifiers have in BiGG, VMH, KEGG or MetaCyc, so a group may be only a fragment of its pathway.

reaction | equation | compartment | EC | gene rule | PMID
4-aminobutyrate transaminase | 4-Aminobutanoate + 2-Oxoglutarate <=> L-Glutamate + Succinic semialdehyde | cytosol | - | PP_4108 or PP_0214 | -
glutamine synthetase | ATP + L-Glutamate + Ammonium => ADP + L-Glutamine + H+ + Phosphate | cytosol | 6.3.1.2 | PP_5046 | -
glutamyl-tRNA(Gln) amidotransferase | ATP + L-Glutamine + L-Glutamyl-tRNA(Gln) + H2O => ADP + L-Glutaminyl-tRNA(Gln) + L-Glutamate + H+ + Phosphate | cytosol | 6.3.5.7 | PP_0932 and PP_0930 and PP_0931 | -
Glutamate Decarboxylase | L-Glutamate + H+ => 4-Aminobutanoate + CO2 | cytosol | 4.1.1.15 | PP_0567 | -
glutamate dehydrogenase (NADP) | L-Glutamate + H2O + Nicotinamide adenine dinucleotide phosphate <=> 2-Oxoglutarate + H+ + Nicotinamide adenine dinucleotide phosphate - reduced + Ammonium | cytosol | 1.4.1.13, 1.4.1.3, 1.4.1.4 | PP_0675 | -
glutamate synthase (NADPH) | 2-Oxoglutarate + L-Glutamine + H+ + Nicotinamide adenine dinucleotide phosphate - reduced => 2 L-Glutamate + Nicotinamide adenine dinucleotide phosphate | cytosol | 1.4.1.13 | PP_5075 and PP_5076 | -
glutaminase | L-Glutamine + H2O => L-Glutamate + Ammonium | cytosol | 1.4.1.13, 1.4.7.1, 3.5.1.2 | PP_2453 | -

Subsystem: Glutamate metabolism